MGYG000315127.gff (ParkinsonLab/ChickenGIT_modeling): sucrose degradation III (sucrose invertase)
Organism: an organism or community that the file does not name
4 reactions and 1 gene.

1. D-glucose-6-phosphate aldose-ketose-isomerase, EC 5.3.1.9
   D-glucose-6-phosphate <=> D-fructose-6-phosphate  (cytosol)
   Genes: MGYG000315127_2_56700_55657

2. beta-D-Glucose 6-phosphate ketol-isomerase, EC 5.3.1.9
   beta-D-Glucose 6-phosphate <=> D-fructose-6-phosphate  (cytosol)
   Genes: MGYG000315127_2_56700_55657

3. alpha-D-Glucose 6-phosphate ketol-isomerase, EC 5.3.1.9
   D-glucose-6-phosphate <=> beta-D-Glucose 6-phosphate  (cytosol)
   Genes: MGYG000315127_2_56700_55657

4. alpha-D-Glucose 6-phosphate ketol-isomerase, EC 5.3.1.9
   6-O-phosphonato-alpha-D-glucopyranose <=> 6-O-phosphonato-beta-D-fructofuranose  (cytosol)
   Genes: MGYG000315127_2_56700_55657